One subsystem of 1391_or_mb1_mdr_rdr_dp_mb2_lib_bz_fix (JorgeAEP/JorgeEspejel_MasterThesis), a genome-scale metabolic model of an organism or community that the file does not name: 3 reactions and 3 genes.
The model file names no subsystems; reactions are grouped by the subsystem or pathway that their identifiers have in BiGG, VMH, KEGG or MetaCyc, so a group may be only a fragment of its pathway.

- 2,3-Dihydrodipicolinate + H+ + Nicotinamide adenine dinucleotide - reduced → Nicotinamide adenine dinucleotide + 2,3,4,5-Tetrahydrodipicolinate in the cytosol. Dihydrodipicolinate reductase (NADH) reversible (EC 1.3.1.26), encoded by OHNHND_00190.
- Acetyl-CoA + H2O + 2,3,4,5-Tetrahydrodipicolinate ⇌ Coenzyme A + N-Acetyl-L-2-amino-6-oxopimelate in the cytosol. L-2,3,4,5-tetrahydrodipicolinate N2-acetyltransferase (EC 2.3.1.-, 2.3.1.89), encoded by OHNHND_04811.
- L-Glutamate + N-Acetyl-L-2-amino-6-oxopimelate ⇌ 2-Oxoglutarate + N6-Acetyl-LL-2,6-diaminoheptanedioate in the cytosol. E N-acetyl-L,L-diaminopimelate aminotransferase (EC 2.6.1.-), encoded by OHNHND_02681.

Subsystem: Lysine biosynthesis